Lactobacillus plantarum strain FlyG9.1.4 (Tjmoutinho/Lactobacillus): Terpenoid backbone biosynthesis
Organism: Lactiplantibacillus plantarum
9 reactions and 13 genes.
The model file names no subsystems; reactions are grouped by the subsystem or pathway that their identifiers have in BiGG, VMH, KEGG or MetaCyc, so a group may be only a fragment of its pathway.

- ATP + Mevalonic acid <=> ADP + H+ + 5-phosphomevalonate in the cytosol. ATP:(R)-mevalonate 5-phosphotransferase (EC 2.7.1.36), encoded by 1590_._606_._peg_._304 or (1590_._606_._peg_._2330 or 1590_._606_._peg_._2558 or 1590_._606_._peg_._3052).
- ATP + H+ + 5-phosphomevalonate <=> ADP + 5-diphosphomevalonate in the cytosol. ATP:(R)-5-phosphomevalonate phosphotransferase (EC 2.7.4.2), encoded by 1590_._606_._peg_._306 or 1590_._606_._peg_._307.
- ATP + 5-diphosphomevalonate => ADP + Phosphate + CO2 + Isopentenyldiphosphate in the cytosol. ATP:(R)-5-diphosphomevalonate carboxy-lyase (adding ATP; isopentenyl-diphosphate-forming) (EC 4.1.1.33), encoded by 1590_._606_._peg_._305.
- Isopentenyldiphosphate + Farnesyldiphosphate => PPi + H+ + Geranylgeranyl diphosphate in the cytosol. trans,trans-Farnesyl-diphosphate:isopentenyl-diphosphate farnesyltranstransferase (EC 2.5.1.29), encoded by 1590_._606_._peg_._1355 or 1590_._606_._peg_._1356.
- Isopentenyldiphosphate <=> DMAPP in the cytosol. Isopentenyl-diphosphate delta3-delta2-isomerase (EC 5.3.3.2), encoded by 1590_._606_._peg_._308.
- Isopentenyldiphosphate + DMAPP => PPi + H+ + Geranyldiphosphate in the cytosol. Dimethylallyl-diphosphate:isopentenyl-diphosphate (EC 2.5.1.1), encoded by 1590_._606_._peg_._429.
- Isopentenyldiphosphate + Geranyldiphosphate => PPi + H+ + Farnesyldiphosphate in the cytosol. Geranyl-diphosphate:isopentenyl-diphosphate geranyltrans-transferase (EC 2.5.1.10), encoded by 1590_._606_._peg_._429 or 1590_._606_._peg_._429.
- 8 Isopentenyldiphosphate + Farnesyldiphosphate <=> 8 PPi + 8 H+ + Bactoprenyl diphosphate in the cytosol. Undecaprenyl diphosphate synthase (EC 2.5.1.31), encoded by 1590_._606_._peg_._24.
- 2 NAD + CoA + Mevalonic acid <=> 2 NADH + 2 H+ + HMG-CoA in the cytosol. (R)-Mevalonate:NAD+ oxidoreductase (CoA-acetylating) (EC 1.1.1.88), encoded by 1590_._606_._peg_._1733.